AGORA2 Streptococcus pneumoniae GA08825: Fatty acid synthesis
Organism: Streptococcus pneumoniae GA08825
92 reactions and 3 genes.

1. 10-methyl-undecanoyl-ACPmalonyl-[acyl-carrier-protein] C-acyltransferase (decarboxylating) (3OAS10M11), EC 2.3.1.41
   10-methyl-undecanoyl-ACP + H+ + Malonyl-[acyl-carrier protein] → 12-methyl-3-oxo-tridecanoyl-ACP + acyl carrier protein + CO2  (cytosol)
   Genes: CN82_RS05185 and CN82_RS05160

2. 12-methyl-3-oxo-tridecanoyl-ACPNADP+ oxidoreductase (3OAR12M13), EC 1.1.1.100
   12-methyl-3-oxo-tridecanoyl-ACP + H+ + NADPH ⇌ 12-methyl-3-hydroxy-tridecanoyl-ACP + NADP+  (cytosol)
   Genes: CN82_RS05180

3. 12-methyl-tridecanoyl-ACPmalonyl-[acyl-carrier-protein] C-acyltransferase (decarboxylating) (3OAS12M13), EC 2.3.1.41
   12-methyl-tridecanoyl-ACP + H+ + Malonyl-[acyl-carrier protein] → 14-methyl-3-oxo-pentadecanoyl-ACP + acyl carrier protein + CO2  (cytosol)
   Genes: CN82_RS05160 and CN82_RS05185

4. 14-methyl-3-oxo-pentadecanoyl-ACPNADP+ oxidoreductase (3OAR14M15), EC 1.1.1.100
   14-methyl-3-oxo-pentadecanoyl-ACP + H+ + NADPH ⇌ 14-methyl-3-hydroxy-pentadecanoyl-ACP + NADP+  (cytosol)
   Genes: CN82_RS05180

5. 2-methylpropionyl-ACPmalonyl-[acyl-carrier-protein] C-acyltransferase (decarboxylating) (3OAS2M3), EC 2.3.1.41
   2-methylpropionyl-ACP,isobutyryl-ACP + H+ + Malonyl-[acyl-carrier protein] → 4-methyl-3-oxo-pentanoyl-ACP + acyl carrier protein + CO2  (cytosol)
   Genes: CN82_RS05160 and CN82_RS05185

6. 4-methyl-3-oxo-pentanoyl-ACPNADP+ oxidoreductase (3OAR4M5), EC 1.1.1.100
   4-methyl-3-oxo-pentanoyl-ACP + H+ + NADPH ⇌ 4-methyl-3-hydroxy-pentanoyl-ACP + NADP+  (cytosol)
   Genes: CN82_RS05180

7. 3-methylbutanoyl-ACPmalonyl-[acyl-carrier-protein] C-acyltransferase (decarboxylating) (3OAS3M4), EC 2.3.1.41
   3-methylbutanoyl-ACP,isovaleryl-ACP + H+ + Malonyl-[acyl-carrier protein] → 5-methyl-3-oxo-hexanoyl-ACP + acyl carrier protein + CO2  (cytosol)
   Genes: CN82_RS05160 and CN82_RS05185

8. 5-methyl-3-oxo-hexanoyl-ACPNADP+ oxidoreductase (3OAR5M6), EC 1.1.1.100
   5-methyl-3-oxo-hexanoyl-ACP + H+ + NADPH ⇌ 5-methyl-3-hydroxy-hexanoyl-ACP + NADP+  (cytosol)
   Genes: CN82_RS05180

9. 5-methyl-3-hydroxy-hexanoyl-ACP hydro-lyase (3HAD5M6), EC 4.2.1.59
   5-methyl-3-hydroxy-hexanoyl-ACP → 5-methyl-trans-hex-2-enoyl-ACP + H2O  (cytosol)

10. 5mthex2eACP[c][e]:nad[c]P+ oxidoreductase (A-specific) (EAR5M6), EC 1.3.1.10
   5-methyl-trans-hex-2-enoyl-ACP + H+ + NADPH → 5-methyl-hexanoyl-ACP + NADP+  (cytosol)

11. 5-methyl-hexanoyl-ACPmalonyl-[acyl-carrier-protein] C-acyltransferase (decarboxylating) (3OAS5M6), EC 2.3.1.41
   5-methyl-hexanoyl-ACP + H+ + Malonyl-[acyl-carrier protein] → 7-methyl-3-oxo-octanoyl-ACP + acyl carrier protein + CO2  (cytosol)
   Genes: CN82_RS05160 and CN82_RS05185

12. 7-methyl-3-oxo-octanoyl-ACPNADP+ oxidoreductase (3OAR7M8), EC 1.1.1.100
   7-methyl-3-oxo-octanoyl-ACP + H+ + NADPH ⇌ 7-methyl-3-hydroxy-octanoyl-ACP + NADP+  (cytosol)
   Genes: CN82_RS05180

13. 7-methyl-3-hydroxy-octanoyl-ACP hydro-lyase (3HAD7M8), EC 4.2.1.59
   7-methyl-3-hydroxy-octanoyl-ACP → 7-methyl-trans-oct-2-enoyl-ACP + H2O  (cytosol)

14. 7mtoct2eACP[c][e]:nad[c]P+ oxidoreductase (A-specific) (EAR7M8), EC 1.3.1.10
   7-methyl-trans-oct-2-enoyl-ACP + H+ + NADPH → 7-methyl-octanoyl-ACP + NADP+  (cytosol)

15. 7-methyl-octanoyl-ACPmalonyl-[acyl-carrier-protein] C-acyltransferase (decarboxylating) (3OAS7M8), EC 2.3.1.41
   7-methyl-octanoyl-ACP + H+ + Malonyl-[acyl-carrier protein] → 9-methyl-3-oxo-decanoyl-ACP + acyl carrier protein + CO2  (cytosol)
   Genes: CN82_RS05185 and CN82_RS05160

16. 9-methyl-3-oxo-decanoyl-ACPNADP+ oxidoreductase (3OAR9M10), EC 1.1.1.100
   9-methyl-3-oxo-decanoyl-ACP + H+ + NADPH ⇌ 9-methyl-3-hydroxy-decanoyl-ACP + NADP+  (cytosol)
   Genes: CN82_RS05180

17. 9-methyl-3-hydroxy-decanoyl-ACP hydro-lyase (3HAD9M10), EC 4.2.1.59
   9-methyl-3-hydroxy-decanoyl-ACP → 9-methyl-trans-dec-2-enoyl-ACP + H2O  (cytosol)

18. 9-methyl-trans-dec-2-enoyl-ACPNAD+ oxidoreductase (A-specific) (EAR9M10x), EC 1.3.1.9
   9-methyl-trans-dec-2-enoyl-ACP + H+ + NADH → 9-methyl-decanoyl-ACP + NAD+  (cytosol)

19. 9-methyl-decanoyl-ACPmalonyl-[acyl-carrier-protein] C-acyltransferase (decarboxylating) (3OAS9M10), EC 2.3.1.41
   9-methyl-decanoyl-ACP + H+ + Malonyl-[acyl-carrier protein] → 11-methyl-3-oxo-dodecanoyl-ACP + acyl carrier protein + CO2  (cytosol)
   Genes: CN82_RS05160 and CN82_RS05185

20. 11-methyl-3-oxo-dodecanoyl-ACPNADP+ oxidoreductase (3OAR11M12), EC 1.1.1.100
   11-methyl-3-oxo-dodecanoyl-ACP + H+ + NADPH ⇌ 11-methyl-3-hydroxy-dodecanoyl-ACP + NADP+  (cytosol)
   Genes: CN82_RS05180

21. 11-methyl-3-hydroxy-dodecanoyl-ACP hydro-lyase (3HAD11M12), EC 4.2.1.59
   11-methyl-3-hydroxy-dodecanoyl-ACP → 11-methyl-trans-dodec-2-enoyl-ACP + H2O  (cytosol)

22. 11-methyl-trans-dodec-2-enoyl-ACPNAD+ oxidoreductase (A-specific) (EAR11M12x), EC 1.3.1.9
   11-methyl-trans-dodec-2-enoyl-ACP + H+ + NADH → 11-methyl-dodecanoyl-ACP + NAD+  (cytosol)

23. 11-methyl-dodecanoyl-ACPmalonyl-[acyl-carrier-protein] C-acyltransferase (decarboxylating) (3OAS11M12), EC 2.3.1.41
   11-methyl-dodecanoyl-ACP + H+ + Malonyl-[acyl-carrier protein] → 13-methyl-3-oxo-tetra-decanoyl-ACP + acyl carrier protein + CO2  (cytosol)
   Genes: CN82_RS05160 and CN82_RS05185

24. 13-methyl-3-oxo-tetra-decanoyl-ACPNADP+ oxidoreductase (3OAR13M14), EC 1.1.1.100
   13-methyl-3-oxo-tetra-decanoyl-ACP + H+ + NADPH ⇌ 13-methyl-3-hydroxy-tetra-decanoyl-ACP + NADP+  (cytosol)
   Genes: CN82_RS05180

25. 13-methyl-3-hydroxy-tetra-decanoyl-ACP hydro-lyase (3HAD13M14), EC 4.2.1.59
   13-methyl-3-hydroxy-tetra-decanoyl-ACP → 13-methyl-trans-tetra-dec-2-enoyl-ACP + H2O  (cytosol)

26. 13-methyl-trans-tetra-dec-2-enoyl-ACPNAD+ oxidoreductase (A-specific) (EAR13M14x), EC 1.3.1.9
   13-methyl-trans-tetra-dec-2-enoyl-ACP + H+ + NADH → 13-methyl-tetra-decanoyl-ACP + NAD+  (cytosol)

27. 13-methyl-tetra-decanoyl-ACPmalonyl-[acyl-carrier-protein] C-acyltransferase (decarboxylating) (3OAS13M14), EC 2.3.1.41
   13-methyl-tetra-decanoyl-ACP + H+ + Malonyl-[acyl-carrier protein] → 15-methyl-3-oxo-hexa-decanoyl-ACP + acyl carrier protein + CO2  (cytosol)
   Genes: CN82_RS05160 and CN82_RS05185

28. 15-methyl-3-oxo-hexa-decanoyl-ACPNADP+ oxidoreductase (3OAR15M16), EC 1.1.1.100
   15-methyl-3-oxo-hexa-decanoyl-ACP + H+ + NADPH ⇌ 15-methyl-3-hydroxy-hexa-decanoyl-ACP + NADP+  (cytosol)
   Genes: CN82_RS05180

29. 15-methyl-3-hydroxy-hexa-decanoyl-ACP hydro-lyase (3HAD15M16), EC 4.2.1.59
   15-methyl-3-hydroxy-hexa-decanoyl-ACP → 15-methyl-trans-hexa-dec-2-enoyl-ACP + H2O  (cytosol)

30. 15mtpalm2eACP[c][e]:nad[c]P+ oxidoreductase (A-specific) (EAR15M16), EC 1.3.1.10
   15-methyl-trans-hexa-dec-2-enoyl-ACP + H+ + NADPH → 15-methyl-hexa-decanoyl-ACP + NADP+  (cytosol)

31. 4-methyl-3-oxo-hexanoyl-ACPmalonyl-[acyl-carrier-protein] C-acyltransferase (decarboxylating) (3OAS4M3O6), EC 2.3.1.41
   2-methylbutanoyl-ACP,2-methylbutyryl-ACP + H+ + Malonyl-[acyl-carrier protein] → 4-methyl-3-oxo-hexanoyl-ACP + acyl carrier protein + CO2  (cytosol)
   Genes: CN82_RS05185 and CN82_RS05160

32. 4-methyl-3-oxo-hexanoyl-ACPNADP+ oxidoreductase (3OAR4M6), EC 1.1.1.100
   4-methyl-3-oxo-hexanoyl-ACP + H+ + NADPH ⇌ 4-methyl-3-hydroxy-hexanoyl-ACP + NADP+  (cytosol)
   Genes: CN82_RS05180

33. 4-methyl-3-hydroxy-hexanoyl-ACP hydro-lyase (3HAD4M6), EC 4.2.1.59
   4-methyl-3-hydroxy-hexanoyl-ACP → 4-methyl-trans-hex-2-enoyl-ACP + H2O  (cytosol)

34. 4mthex2eACP[c][e]:nad[c]P+ oxidoreductase (A-specific) (EAR4M6), EC 1.3.1.10
   4-methyl-trans-hex-2-enoyl-ACP + H+ + NADPH → 4-methyl-hexanoyl-ACP + NADP+  (cytosol)

35. 4-methyl-hexanoyl-ACPmalonyl-[acyl-carrier-protein] C-acyltransferase (decarboxylating) (3OAS4M6), EC 2.3.1.41
   4-methyl-hexanoyl-ACP + H+ + Malonyl-[acyl-carrier protein] → 6-methyl-3-oxo-octanoyl-ACP + acyl carrier protein + CO2  (cytosol)
   Genes: CN82_RS05160 and CN82_RS05185

36. 6-methyl-3-oxo-octanoyl-ACPNADP+ oxidoreductase (3OAR6M8), EC 1.1.1.100
   6-methyl-3-oxo-octanoyl-ACP + H+ + NADPH ⇌ 6-methyl-3-hydroxy-octanoyl-ACP + NADP+  (cytosol)
   Genes: CN82_RS05180

37. 6-methyl-3-hydroxy-octanoyl-ACP hydro-lyase (3HAD6M8), EC 4.2.1.59
   6-methyl-3-hydroxy-octanoyl-ACP → 6-methyl-trans-oct-2-enoyl-ACP + H2O  (cytosol)

38. 6-methyl-trans-oct-2-enoyl-ACPNAD+ oxidoreductase (A-specific) (EAR6M8x), EC 1.3.1.9
   6-methyl-trans-oct-2-enoyl-ACP + H+ + NADH → 6-methyl-octanoyl-ACP + NAD+  (cytosol)

39. 6-methyl-octanoyl-ACPmalonyl-[acyl-carrier-protein] C-acyltransferase (decarboxylating) (3OAS6M8), EC 2.3.1.41
   6-methyl-octanoyl-ACP + H+ + Malonyl-[acyl-carrier protein] → 8-methyl-3-oxo-decanoyl-ACP + acyl carrier protein + CO2  (cytosol)
   Genes: CN82_RS05185 and CN82_RS05160

40. 8-methyl-3-oxo-decanoyl-ACPNADP+ oxidoreductase (3OAR8M10), EC 1.1.1.100
   8-methyl-3-oxo-decanoyl-ACP + H+ + NADPH ⇌ 8-methyl-3-hydroxy-decanoyl-ACP + NADP+  (cytosol)
   Genes: CN82_RS05180

41. 8-methyl-3-hydroxy-decanoyl-ACP hydro-lyase (3HAD8M10), EC 4.2.1.59
   8-methyl-3-hydroxy-decanoyl-ACP → 8-methyl-trans-dec-2-enoyl-ACP + H2O  (cytosol)

42. 8-methyl-trans-dec-2-enoyl-ACPNAD+ oxidoreductase (A-specific) (EAR8M10x), EC 1.3.1.9
   8-methyl-trans-dec-2-enoyl-ACP + H+ + NADH → 8-methyl-decanoyl-ACP + NAD+  (cytosol)

43. 8-methyl-decanoyl-ACPmalonyl-[acyl-carrier-protein] C-acyltransferase (decarboxylating) (3OAS8M10), EC 2.3.1.41
   8-methyl-decanoyl-ACP + H+ + Malonyl-[acyl-carrier protein] → 10-methyl-3-oxo-dodecanoyl-ACP + acyl carrier protein + CO2  (cytosol)
   Genes: CN82_RS05160 and CN82_RS05185

44. 10-methyl-3-oxo-dodecanoyl-ACPNADP+ oxidoreductase (3OAR10M12), EC 1.1.1.100
   10-methyl-3-oxo-dodecanoyl-ACP + H+ + NADPH ⇌ 10-methyl-3-hydroxy-dodecanoyl-ACP + NADP+  (cytosol)
   Genes: CN82_RS05180

45. 10-methyl-3-hydroxy-dodecanoyl-ACP hydro-lyase (3HAD10M12), EC 4.2.1.59
   10-methyl-3-hydroxy-dodecanoyl-ACP → 10-methyl-trans-dodec-2-enoyl-ACP + H2O  (cytosol)

46. 10mtddec2eACP[c][e]:nad[c]P+ oxidoreductase (A-specific) (EAR10M12), EC 1.3.1.10
   10-methyl-trans-dodec-2-enoyl-ACP + H+ + NADPH → 10-methyl-dodecanoyl-ACP + NADP+  (cytosol)

47. 10-methyl-dodecanoyl-ACPmalonyl-[acyl-carrier-protein] C-acyltransferase (decarboxylating) (3OAS10M12), EC 2.3.1.41
   10-methyl-dodecanoyl-ACP + H+ + Malonyl-[acyl-carrier protein] → 12-methyl-3-oxo-tetra-decanoyl-ACP + acyl carrier protein + CO2  (cytosol)
   Genes: CN82_RS05185 and CN82_RS05160

48. 12-methyl-3-oxo-tetra-decanoyl-ACPNADP+ oxidoreductase (3OAR12M14), EC 1.1.1.100
   12-methyl-3-oxo-tetra-decanoyl-ACP + H+ + NADPH ⇌ 12-methyl-3-hydroxy-tetra-decanoyl-ACP + NADP+  (cytosol)
   Genes: CN82_RS05180

49. 12-methyl-3-hydroxy-tetra-decanoyl-ACP hydro-lyase (3HAD12M14), EC 4.2.1.59
   12-methyl-3-hydroxy-tetra-decanoyl-ACP → 12-methyl-trans-tetra-dec-2-enoyl-ACP + H2O  (cytosol)

50. 12-methyl-trans-tetra-dec-2-enoyl-ACPNAD+ oxidoreductase (A-specific) (EAR12M14x), EC 1.3.1.9
   12-methyl-trans-tetra-dec-2-enoyl-ACP + H+ + NADH → 12-methyl-tetra-decanoyl-ACP + NAD+  (cytosol)

51. 12-methyl-tetra-decanoyl-ACPmalonyl-[acyl-carrier-protein] C-acyltransferase (decarboxylating) (3OAS12M14), EC 2.3.1.41
   12-methyl-tetra-decanoyl-ACP + H+ + Malonyl-[acyl-carrier protein] → 14-methyl-3-oxo-hexa-decanoyl-ACP + acyl carrier protein + CO2  (cytosol)
   Genes: CN82_RS05185 and CN82_RS05160

52. 14-methyl-3-oxo-hexa-decanoyl-ACPNADP+ oxidoreductase (3OAR14M16), EC 1.1.1.100
   14-methyl-3-oxo-hexa-decanoyl-ACP + H+ + NADPH ⇌ 14-methyl-3-hydroxy-hexa-decanoyl-ACP + NADP+  (cytosol)
   Genes: CN82_RS05180

53. 14-methyl-3-hydroxy-hexa-decanoyl-ACP hydro-lyase (3HAD14M16), EC 4.2.1.59
   14-methyl-3-hydroxy-hexa-decanoyl-ACP → 14-methyl-trans-hexa-dec-2-enoyl-ACP + H2O  (cytosol)

54. 14mtpalm2eACP[c][e]:nad[c]P+ oxidoreductase (A-specific) (EAR14M16), EC 1.3.1.10
   14-methyl-trans-hexa-dec-2-enoyl-ACP + H+ + NADPH → 14-methyl-hexa-decanoyl-ACP + NADP+  (cytosol)

55. 4-methyl-pentanoyl-ACPmalonyl-[acyl-carrier-protein] C-acyltransferase (decarboxylating) (3OAS4M5), EC 2.3.1.41
   4-methyl-pentanoyl-ACP + H+ + Malonyl-[acyl-carrier protein] → 6-methyl-3-oxo-heptanoyl-ACP + acyl carrier protein + CO2  (cytosol)
   Genes: CN82_RS05160 and CN82_RS05185

56. 6-methyl-3-oxo-heptanoyl-ACPNADP+ oxidoreductase (3OAR6M7), EC 1.1.1.100
   6-methyl-3-oxo-heptanoyl-ACP + H+ + NADPH ⇌ 6-methyl-3-hydroxy-heptanoyl-ACP + NADP+  (cytosol)
   Genes: CN82_RS05180

57. 6-methyl-heptanoyl-ACPmalonyl-[acyl-carrier-protein] C-acyltransferase (decarboxylating) (3OAS6M7), EC 2.3.1.41
   6-methyl-heptanoyl-ACP + H+ + Malonyl-[acyl-carrier protein] → 8-methyl-3-oxo-nonanoyl-ACP + acyl carrier protein + CO2  (cytosol)
   Genes: CN82_RS05185 and CN82_RS05160

58. 8-methyl-3-oxo-nonanoyl-ACPNADP+ oxidoreductase (3OAR8M9), EC 1.1.1.100
   8-methyl-3-oxo-nonanoyl-ACP + H+ + NADPH ⇌ 8-methyl-3-hydroxy-nonanoyl-ACP + NADP+  (cytosol)
   Genes: CN82_RS05180

59. 8-methyl-nonanoyl-ACPmalonyl-[acyl-carrier-protein] C-acyltransferase (decarboxylating) (3OAS8M9), EC 2.3.1.41
   8-methyl-nonanoyl-ACP + H+ + Malonyl-[acyl-carrier protein] → 10-methyl-3-oxo-undecanoyl-ACP + acyl carrier protein + CO2  (cytosol)
   Genes: CN82_RS05185 and CN82_RS05160

60. 10-methyl-3-oxo-undecanoyl-ACPNADP+ oxidoreductase (3OAR10M11), EC 1.1.1.100
   10-methyl-3-oxo-undecanoyl-ACP + H+ + NADPH ⇌ 10-methyl-3-hydroxy-undecanoyl-ACP + NADP+  (cytosol)
   Genes: CN82_RS05180

61. beta-ketoacyl-ACP synthase (KAS14), EC 2.3.1.41
   Acetyl-ACP + H+ + Malonyl-[acyl-carrier protein] → acyl carrier protein + Acetoacetyl-ACP + CO2  (cytosol)
   Genes: CN82_RS05185 and CN82_RS05160

62. 3-oxoacyl-[acyl-carrier-protein] reductase (n-C4:0) (3OAR40), EC 1.1.1.100
   Acetoacetyl-ACP + H+ + NADPH ⇌ (3R)-3-Hydroxyacyl-[acyl-carrier protein] + NADP+  (cytosol)
   Genes: CN82_RS05180

63. 3-hydroxyacyl-[acyl-carrier-protein] dehydratase (n-C4:0) (3HAD40), EC 4.2.1.59
   (3R)-3-Hydroxyacyl-[acyl-carrier protein] → But-2-enoyl-[acyl-carrier protein] + H2O  (cytosol)

64. enoyl-[acyl-carrier-protein] reductase (NADH) (n-C4:0) (EAR40x), EC 1.3.1.9
   But-2-enoyl-[acyl-carrier protein] + H+ + NADH → Butyryl-ACP (n-C4:0ACP) + NAD+  (cytosol)

65. 3-oxoacyl-[acyl-carrier-protein] synthase (n-C6:0) (3OAS60), EC 2.3.1.41
   Butyryl-ACP (n-C4:0ACP) + H+ + Malonyl-[acyl-carrier protein] → 3-Oxohexanoyl-[acyl-carrier protein] + acyl carrier protein + CO2  (cytosol)
   Genes: CN82_RS05185 and CN82_RS05160

66. 3-oxoacyl-[acyl-carrier-protein] reductase (n-C6:0) (3OAR60), EC 1.1.1.100
   3-Oxohexanoyl-[acyl-carrier protein] + H+ + NADPH ⇌ (R)-3-Hydroxyhexanoyl-[acyl-carrier protein] + NADP+  (cytosol)
   Genes: CN82_RS05180

67. 3-hydroxyacyl-[acyl-carrier-protein] dehydratase (n-C6:0) (3HAD60), EC 4.2.1.59
   (R)-3-Hydroxyhexanoyl-[acyl-carrier protein] → H2O + trans-Hex-2-enoyl-[acyl-carrier protein]  (cytosol)

68. enoyl-[acyl-carrier-protein] reductase (NADH) (n-C6:0) (EAR60x), EC 1.3.1.9
   H+ + NADH + trans-Hex-2-enoyl-[acyl-carrier protein] → Hexanoyl-ACP (n-C6:0ACP) + NAD+  (cytosol)

69. 3-oxoacyl-[acyl-carrier-protein] synthase (n-C8:0) (3OAS80), EC 2.3.1.41
   H+ + Hexanoyl-ACP (n-C6:0ACP) + Malonyl-[acyl-carrier protein] → 3-Oxooctanoyl-[acyl-carrier protein] + acyl carrier protein + CO2  (cytosol)
   Genes: CN82_RS05185 and CN82_RS05160

70. 3-oxoacyl-[acyl-carrier-protein] reductase (n-C8:0) (3OAR80), EC 1.1.1.100
   3-Oxooctanoyl-[acyl-carrier protein] + H+ + NADPH ⇌ (R)-3-Hydroxyoctanoyl-[acyl-carrier protein] + NADP+  (cytosol)
   Genes: CN82_RS05180

71. 3-hydroxyacyl-[acyl-carrier-protein] dehydratase (n-C8:0) (3HAD80), EC 4.2.1.59
   (R)-3-Hydroxyoctanoyl-[acyl-carrier protein] → H2O + trans-Oct-2-enoyl-[acyl-carrier protein]  (cytosol)

72. enoyl-[acyl-carrier-protein] reductase (NADH) (n-C8:0) (EAR80x), EC 1.3.1.9
   H+ + NADH + trans-Oct-2-enoyl-[acyl-carrier protein] → NAD+ + Octanoyl-ACP (n-C8:0ACP)  (cytosol)

73. 3-oxoacyl-[acyl-carrier-protein] synthase (n-C10:0) (3OAS100), EC 2.3.1.41
   H+ + Malonyl-[acyl-carrier protein] + Octanoyl-ACP (n-C8:0ACP) → 3-Oxodecanoyl-[acyl-carrier protein] + acyl carrier protein + CO2  (cytosol)
   Genes: CN82_RS05160 and CN82_RS05185

74. 3-oxoacyl-[acyl-carrier-protein] reductase (n-C10:0) (3OAR100), EC 1.1.1.100
   3-Oxodecanoyl-[acyl-carrier protein] + H+ + NADPH ⇌ (R)-3-Hydroxydecanoyl-[acyl-carrier protein] + NADP+  (cytosol)
   Genes: CN82_RS05180

75. 3-hydroxyacyl-[acyl-carrier-protein] dehydratase (n-C10:0) (3HAD100), EC 4.2.1.59
   (R)-3-Hydroxydecanoyl-[acyl-carrier protein] → H2O + trans-Dec-2-enoyl-[acyl-carrier protein]  (cytosol)

76. enoyl-[acyl-carrier-protein] reductase (NADH) (n-C10:0) (EAR100x), EC 1.3.1.9
   H+ + NADH + trans-Dec-2-enoyl-[acyl-carrier protein] → Decanoyl-ACP (n-C10:0ACP) + NAD+  (cytosol)

77. 3-oxoacyl-[acyl-carrier-protein] synthase (n-C12:0) (3OAS120), EC 2.3.1.41
   Decanoyl-ACP (n-C10:0ACP) + H+ + Malonyl-[acyl-carrier protein] → 3-Oxododecanoyl-[acyl-carrier protein] + acyl carrier protein + CO2  (cytosol)
   Genes: CN82_RS05185 and CN82_RS05160

78. 3-oxoacyl-[acyl-carrier-protein] reductase (n-C12:0) (3OAR120), EC 1.1.1.100
   3-Oxododecanoyl-[acyl-carrier protein] + H+ + NADPH ⇌ (R)-3-Hydroxydodecanoyl-[acyl-carrier protein] + NADP+  (cytosol)
   Genes: CN82_RS05180

79. 3-hydroxyacyl-[acyl-carrier-protein] dehydratase (n-C12:0) (3HAD120), EC 4.2.1.59
   (R)-3-Hydroxydodecanoyl-[acyl-carrier protein] → H2O + trans-Dodec-2-enoyl-[acyl-carrier protein]  (cytosol)

80. enoyl-[acyl-carrier-protein] reductase (NADH) (n-C12:0) (EAR120x), EC 1.3.1.9
   H+ + NADH + trans-Dodec-2-enoyl-[acyl-carrier protein] → Dodecanoyl-ACP (n-C12:0ACP) + NAD+  (cytosol)

81. 3-oxoacyl-[acyl-carrier-protein] synthase (n-C14:0) (3OAS140), EC 2.3.1.41
   Dodecanoyl-ACP (n-C12:0ACP) + H+ + Malonyl-[acyl-carrier protein] → 3-Oxotetradecanoyl-[acyl-carrier protein] + acyl carrier protein + CO2  (cytosol)
   Genes: CN82_RS05160 and CN82_RS05185

82. 3-oxoacyl-[acyl-carrier-protein] reductase (n-C14:0) (3OAR140), EC 1.1.1.100
   3-Oxotetradecanoyl-[acyl-carrier protein] + H+ + NADPH ⇌ (R)-3-Hydroxytetradecanoyl-[acyl-carrier protein] + NADP+  (cytosol)
   Genes: CN82_RS05180

83. 3-hydroxyacyl-[acyl-carrier-protein] dehydratase (n-C14:0) (3HAD140), EC 4.2.1.59
   (R)-3-Hydroxytetradecanoyl-[acyl-carrier protein] → H2O + trans-Tetradec-2-enoyl-[acyl-carrier protein]  (cytosol)

84. enoyl-[acyl-carrier-protein] reductase (NADH) (n-C14:0) (EAR140x), EC 1.3.1.9
   H+ + NADH + trans-Tetradec-2-enoyl-[acyl-carrier protein] → Myristoyl-ACP (n-C14:0ACP) + NAD+  (cytosol)

85. 3-oxoacyl-[acyl-carrier-protein] synthase (n-C16:0) (3OAS160), EC 2.3.1.41
   H+ + Malonyl-[acyl-carrier protein] + Myristoyl-ACP (n-C14:0ACP) → 3-Oxohexadecanoyl-[acyl-carrier protein] + acyl carrier protein + CO2  (cytosol)
   Genes: CN82_RS05160 and CN82_RS05185

86. 3-oxoacyl-[acyl-carrier-protein] reductase (n-C16:0) (3OAR160), EC 1.1.1.100
   3-Oxohexadecanoyl-[acyl-carrier protein] + H+ + NADPH ⇌ R-3-hydroxypalmitoyl-[acyl-carrier protein] + NADP+  (cytosol)
   Genes: CN82_RS05180

87. 3-hydroxyacyl-[acyl-carrier-protein] dehydratase (n-C16:0) (3HAD160), EC 4.2.1.59
   R-3-hydroxypalmitoyl-[acyl-carrier protein] → H2O + trans-Hexadec-2-enoyl-[acyl-carrier protein]  (cytosol)

88. enoyl-[acyl-carrier-protein] reductase (NADH) (n-C16:0) (EAR160x), EC 1.3.1.9
   H+ + NADH + trans-Hexadec-2-enoyl-[acyl-carrier protein] → NAD+ + Palmitoyl-ACP (n-C16:0ACP)  (cytosol)

89. 3-oxoacyl-[acyl-carrier-protein] synthase (n-C18:0) (3OAS180), EC 2.3.1.41
   H+ + Malonyl-[acyl-carrier protein] + Palmitoyl-ACP (n-C16:0ACP) → 3-Oxooctadecanoyl-[acyl-carrier protein] + acyl carrier protein + CO2  (cytosol)
   Genes: CN82_RS05160 and CN82_RS05185

90. 3-oxoacyl-[acyl-carrier-protein] reductase (n-C18:0) (3OAR180), EC 1.1.1.100
   3-Oxooctadecanoyl-[acyl-carrier protein] + H+ + NADPH ⇌ (R)-3-Hydroxyoctadecanoyl-[acyl-carrier protein] + NADP+  (cytosol)
   Genes: CN82_RS05180

91. 3-hydroxyacyl-[acyl-carrier-protein] dehydratase (n-C18:0) (3HAD180), EC 4.2.1.59
   (R)-3-Hydroxyoctadecanoyl-[acyl-carrier protein] → H2O + trans-octadec-2-enoyl-[acyl-carrier protein]  (cytosol)

92. enoyl-[acyl-carrier-protein] reductase (NADH) (n-C18:0) (EAR180x), EC 1.3.1.9
   H+ + NADH + trans-octadec-2-enoyl-[acyl-carrier protein] → NAD+ + Octadecanoyl-ACP (n-C18:0ACP)  (cytosol)

Genes: CN82_RS05180, CN82_RS05160, CN82_RS05185